One subsystem of phaeogem Thalassiosira pseudonana, a genome-scale metabolic model of Thalassiosira pseudonana: 3 reactions and 6 genes.

1. IMP 1,2-hydrolase (decyclizing)
   IMP + H2O ⇌ 5-formamido-1-(5-phospho-D-ribosyl)-imidazole-4-carboxamide  (cytosol)
   Genes: THAPSDRAFT_28330

2. succinoaminoimidazolecarboximide ribonucleotide synthetase
   ATP + 5-amino-1-(5-phospho-D-ribosyl)imidazole-4-carboxylate + L-aspartate → H+ + ADP + phosphate + 5'-phosphoribosyl-4-(N-succinocarboxamide)-5-aminoimidazole  (cytosol)
   Genes: (THAPSDRAFT_270389) or (THAPSDRAFT_20580) or (THAPSDRAFT_21670)

3. adenylosuccinate lyase
   5'-phosphoribosyl-4-(N-succinocarboxamide)-5-aminoimidazole → fumarate + 5-amino-1-(5-phospho-D-ribosyl)imidazole-4-carboxamide  (cytosol)
   Genes: (THAPSDRAFT_bd1515) or (THAPSDRAFT_269997)

Subsystem: inosine-5'-phosphate biosynthesis III